Pathway: Sulfur relay system - Acinetobacter baumannii AB0057
KEGG pathway abn04122
Organism: Acinetobacter baumannii AB0057 (Prokaryotes > Bacteria > other Gammaproteobacteria > Acinetobacter)
The steps and any description are KEGG's general ones. This genome's genes are matched to them by orthology.
Class: Genetic Information Processing > Folding, sorting and degradation

## Interactions and regulation (reference wiring, genes placed by orthology)
  Key: -> activation, -| inhibition, => induced expression, =| repressed expression, --- binding, -+- dissociation, ..> indirect effect, -/- lost interaction, ... state change.
  AB57_1856 [iscS] -> AB57_3831 [TST]
  AB57_1856 [iscS] -> AB57_0453 [tusA]/AB57_2619 [tusA]
  AB57_0453 [tusA]/AB57_2619 [tusA] -> AB57_2336 [tusD]
  AB57_2336 [tusD] -> AB57_2339 [tusE]
  AB57_2339 [tusE] -> AB57_2866 [mnmA] (binding/association)
  AB57_1856 [iscS] -> AB57_2478 [moeB]

## Genes
  AB57_1856: IscS subfamily cysteine desulfurase [K04487; EC 2.8.1.7]
  AB57_3831: sulfurtransferase [K01011; EC 2.8.1.1, 2.8.1.2]
  AB57_0453: sulfurtransferase TusA [K04085; EC 2.8.1.-]
  AB57_2619: oxidoreductase [K04085; EC 2.8.1.-]
  AB57_2336: sulfurtransferase TusD [K07235; EC 2.8.1.-]
  AB57_2339: sulfite reductase [K11179; EC 2.8.1.-]
  AB57_2866: tRNA 2-thiouridine(34) synthase MnmA [K00566; EC 2.8.1.13]
  AB57_2346: molybdenum cofactor biosynthesis protein MoaE [K03635; EC 2.8.1.12]
  AB57_2348: cyclic pyranopterin phosphate synthase MoaA [K03639; EC 4.1.99.22]
  AB57_2478: molybdopterin biosynthesis protein [K21029; EC 2.7.7.80]
  AB57_2622: thiamine biosynthesis protein ThiS [K03154]
